One subsystem of EMBL GEMs Bifidobacterium breve DSM 20213 JCM 1192, a genome-scale metabolic model of Bifidobacterium breve DSM 20213 JCM 1192: 4 reactions.
The model file names no subsystems; reactions are grouped by the subsystem or pathway that their identifiers have in BiGG, VMH, KEGG or MetaCyc, so a group may be only a fragment of its pathway.

- Undecaprenyl phosphate + UDPgalactose => UMP + Undecaprenyl-diphosphate-galactose in the cytosol. Galactosyltransferase LPS O antigen biosynthesis, no gene assigned.
- DTDP-L-rhamnose + Undecaprenyl-diphosphate-galactose => DTDP + H+ + Undecaprenyl-diphosphate-galactose-rhamnose in the cytosol. Rhamnosyl transferase LPS O antigen biosynthesis, no gene assigned.
- GDP-D-mannose + Undecaprenyl-diphosphate-galactose-rhamnose => GDP + H+ + Undecaprenyl-diphosphate-galactose-rhamnose-mannose in the cytosol. Mannosyl transferase LPS O antigen biosynthesis, no gene assigned.
- Undecaprenyl-diphosphate-galactose-rhamnose-mannose + CDP-abequose => CDP + H+ + Undecaprenyl diphosphate galactose-rhamnose-mannose-abequose in the cytosol. Abequosyl transferase LPS O antigen biosynthesis, no gene assigned.

Subsystem: Lipopolysaccharide Biosynthesis / Recycling